A KEGG organism pathway
Organism: Chlamydia trachomatis L2b/LST (Prokaryotes > Bacteria > Chlamydiota > Chlamydia)
Projected from a reference pathway through KEGG orthologs, so not all of it need apply to this organism.

Reaction sequence 1:
Step 1: D-Fructose 6-phosphate => D-Glucosamine 6-phosphate. L-Glutamine + D-Fructose 6-phosphate <=> L-Glutamate + D-Glucosamine 6-phosphate (R00768, EC 2.6.1.16). Catalysed by glutamine---fructose-6-phosphate transaminase (isomerizing): L2BLST_00868.
Step 2: D-Glucosamine 6-phosphate => alpha-D-Glucosamine 1-phosphate. alpha-D-Glucosamine 1-phosphate <=> D-Glucosamine 6-phosphate (R02060, EC 5.4.2.10). Catalysed by phosphoglucosamine mutase: L2BLST_00867.
Step 3: alpha-D-Glucosamine 1-phosphate => N-Acetyl-alpha-D-glucosamine 1-phosphate. Acetyl-CoA + alpha-D-Glucosamine 1-phosphate <=> CoA + N-Acetyl-alpha-D-glucosamine 1-phosphate (R05332, EC 2.3.1.157). Catalysed by glucosamine-1-phosphate N-acetyltransferase: L2BLST_00659.
Step 4: N-Acetyl-alpha-D-glucosamine 1-phosphate => UDP-N-acetyl-alpha-D-glucosamine. UTP + N-Acetyl-alpha-D-glucosamine 1-phosphate <=> Diphosphate + UDP-N-acetyl-alpha-D-glucosamine (R00416, EC 2.7.7.23). Catalysed by UDP-N-acetylglucosamine/UDP-N-acetylgalactosamine diphosphorylase: L2BLST_00755.

Reaction sequence 2:
Step 1: D-Fructose 6-phosphate => D-Glucosamine 6-phosphate. Reaction R00768 (L2BLST_00868), as in step 1 of reaction sequence 1.
Step 2: D-Glucosamine 6-phosphate => alpha-D-Glucosamine 1-phosphate. Reaction R02060 (L2BLST_00867), as in step 2 of reaction sequence 1.
Step 3: alpha-D-Glucosamine 1-phosphate => N-Acetyl-alpha-D-glucosamine 1-phosphate. Reaction R05332 (L2BLST_00659), as in step 3 of reaction sequence 1.
Step 4: N-Acetyl-alpha-D-glucosamine 1-phosphate => UDP-N-acetyl-alpha-D-glucosamine. Reaction R00416 (L2BLST_00755), as in step 4 of reaction sequence 1.
Step 5: UDP-N-acetyl-alpha-D-glucosamine => UDP-N-acetyl-3-(1-carboxyvinyl)-D-glucosamine. Phosphoenolpyruvate + UDP-N-acetyl-alpha-D-glucosamine <=> UDP-N-acetyl-3-(1-carboxyvinyl)-D-glucosamine + Orthophosphate (R00660, EC 2.5.1.7). Catalysed by UDP-N-acetylglucosamine 1-carboxyvinyltransferase: L2BLST_00474.
Step 6: UDP-N-acetyl-3-(1-carboxyvinyl)-D-glucosamine => UDP-N-acetylmuramate. UDP-N-acetylmuramate + NAD+ <=> UDP-N-acetyl-3-(1-carboxyvinyl)-D-glucosamine + NADH + H+ (R03191, EC 1.3.1.98). Catalysed by UDP-N-acetylmuramate dehydrogenase: L2BLST_00884. Alternatively: UDP-N-acetylmuramate + NADP+ <=> UDP-N-acetyl-3-(1-carboxyvinyl)-D-glucosamine + NADPH + H+ (R03192, EC 1.3.1.98). Catalysed by UDP-N-acetylmuramate dehydrogenase: L2BLST_00884.

Reaction sequence 3 (genes listed for only part of it):
Step 1: D-Ribulose 5-phosphate => D-Arabinose 5-phosphate. D-Arabinose 5-phosphate <=> D-Ribulose 5-phosphate (R01530, EC 5.3.1.13). Catalysed by arabinose-5-phosphate isomerase: L2BLST_00413.
Step 2: D-Arabinose 5-phosphate => 3-Deoxy-D-manno-octulosonate 8-phosphate. 3-Deoxy-D-manno-octulosonate 8-phosphate + Orthophosphate <=> Phosphoenolpyruvate + D-Arabinose 5-phosphate + H2O (R03254, EC 2.5.1.55). Catalysed by 2-dehydro-3-deoxyphosphooctonate aldolase (KDO 8-P synthase): L2BLST_00688.
Step 3: 3-Deoxy-D-manno-octulosonate 8-phosphate => 3-Deoxy-D-manno-octulosonate. Reaction R03350. No gene is listed for this step.
Step 4: 3-Deoxy-D-manno-octulosonate => CMP-3-deoxy-D-manno-octulosonate. CTP + 3-Deoxy-D-manno-octulosonate <=> Diphosphate + CMP-3-deoxy-D-manno-octulosonate (R03351, EC 2.7.7.38). Catalysed by 3-deoxy-manno-octulosonate cytidylyltransferase (CMP-KDO synthetase): L2BLST_00183.

Further reactions:
D-Mannose 6-phosphate <=> D-Mannose 1-phosphate (R01818, EC 5.4.2.8). Catalysed by phosphomannomutase: L2BLST_00300.
N-Acetyl-alpha-D-galactosamine 1-phosphate => UDP-N-acetyl-D-galactosamine. UTP + N-Acetyl-alpha-D-galactosamine 1-phosphate <=> Diphosphate + UDP-N-acetyl-D-galactosamine (R10183, EC 2.7.7.83). Catalysed by UDP-N-acetylglucosamine/UDP-N-acetylgalactosamine diphosphorylase: L2BLST_00755.
D-Glucose 1-phosphate => ADP-glucose. ATP + D-Glucose 1-phosphate <=> Diphosphate + ADP-glucose (R00948, EC 2.7.7.27). Catalysed by glucose-1-phosphate adenylyltransferase: L2BLST_00513.
alpha-D-Glucose 6-phosphate <=> D-Fructose 6-phosphate (R13199, EC 5.3.1.9). Catalysed by glucose-6-phosphate isomerase: L2BLST_00391.

This pathway is Biosynthesis of nucleotide sugars - Chlamydia trachomatis L2b/LST.
KEGG pathway ctrl01250
Class: Pathway map

Modules complete in this genome:
UDP-GlcNAc biosynthesis, prokaryotes, Fru-6P => UDP-GlcNAc (M00909)
